Porphyrin and chlorophyll metabolism in an organism or community that the file does not name
Subsystem of bin43.mdl (vicru93/Community-scale-metabolic-modelling-in-AD), a genome-scale metabolic model of an organism or community that the file does not name. It holds 15 reactions.
The model file names no subsystems; reactions are grouped by the subsystem or pathway that their identifiers have in BiGG, VMH, KEGG or MetaCyc, so a group may be only a fragment of its pathway.

reaction | equation | compartment | EC | gene rule | PMID
5-aminolevulinate hydro-lyase (adding 5-aminolevulinate and cyclizing; porphobilinogen-forming) | 2 5-Aminolevulinate -> 2 H2O + H+ + Porphobilinogen | cytosol | 4.2.1.24 | - | -
porphobilinogen:(4-[2-carboxyethyl]-3-[carboxymethyl]pyrrol-2-yl)methyltransferase (hydrolysing) | 4 Porphobilinogen + H2O -> Hydroxymethylbilane + 4 NH3 | cytosol | 2.5.1.61, 4.3.1.8 | - | -
Hydroxymethylbilane hydro-lyase(cyclizing) | Hydroxymethylbilane -> UroporphyrinogenIII + H2O | cytosol | 4.2.1.75 | - | -
S-Adenosyl-L-methionine:uroporphyrin-III C-methyltransferase | 2 S-Adenosyl-L-methionine + UroporphyrinogenIII -> 2 S-Adenosyl-homocysteine + H+ + Precorrin 2 | cytosol | 2.1.1.107 | - | -
S-Adenosyl-L-methionine:uroporphyrin-III C-methyltransferase | Precorrin 2 + NAD -> Sirohydrochlorin + NADH + 2 H+ | cytosol | 1.3.1.76 | - | -
S-Adenosyl-L-methionine:uroporphyrin-III C-methyltransferase | Sirohydrochlorin + Fe2+ -> 2 H+ + Siroheme | cytosol | 4.99.1.4 | - | -
Uroporphyrinogen-III carboxy-lyase | 4 H+ + UroporphyrinogenIII -> 4 CO2 + CoproporphyrinogenIII | cytosol | 4.1.1.37 | - | -
coproporphyrinogen-III:S-adenosyl-L-methionine oxidoreductase(decarboxylating) | CoproporphyrinogenIII + 2 S-Adenosyl-L-methionine -> 2 CO2 + 2 L-Methionine + ProtoporphyrinogenIX + 2 5'-Deoxyadenosine | cytosol | 1.3.98.3, 1.3.99.22 | - | -
ATP:cobinamide Cobeta-adenosyltransferase | ATP + H+ + Cobinamide -> Triphosphate + Adenosyl cobinamide | cytosol | 2.5.1.17 | - | -
Adenosyl cobinamide kinase | Adenosyl cobinamide + ATP -> Adenosyl cobinamide phosphate + ADP + H+ | cytosol | 2.7.1.156 | - | -
Adenosyl cobinamide phosphate guanyltransferase | GTP + Adenosyl cobinamide phosphate -> Adenosylcobinamide-GDP + PPi + H+ | cytosol | 2.7.7.62 | - | -
Adenosylcobalamin 5'-phosphate synthase | alpha-Ribazole + Adenosylcobinamide-GDP -> H+ + GMP + Calomide | cytosol | 2.7.8.26 | - | -
Nicotinate-nucleotide:dimethylbenzimidazole phospho-D-ribosyltransferase | Nicotinate ribonucleotide + Dimethylbenzimidazole -> H+ + Niacin + alpha-Ribazole 5'-phosphate | cytosol | 2.4.2.21 | - | -
alpha-ribazole 5-phosphate phosphatase | alpha-Ribazole 5'-phosphate + H2O -> alpha-Ribazole + Phosphate | cytosol | 3.1.3.73 | - | -
protoheme ferro-lyase (protoporphyrin-forming) | Protoporphyrin + Fe2+ -> Heme + 2 H+ | cytosol | 4.99.1.1 | - | -